203275.8 (emmamglass/PATHGENN): Glyoxylate and dicarboxylate metabolism
Organism: Tannerella forsythia 92A2
8 reactions and 14 genes.
The model file names no subsystems; reactions are grouped by the subsystem or pathway that their identifiers have in BiGG, VMH, KEGG or MetaCyc, so a group may be only a fragment of its pathway.
Identifiers like tfo:BFO_3055 are KEGG genes, often of other species, which seem to stand in for this genome's matching genes.

- Tetrahydrofolate + NAD + Glycine <-> NADH + CO2 + NH3 + 5-10-Methylenetetrahydrofolate in the cytosol. Aminomethyltransferase (EC 1.4.4.2, 1.8.1.4, 2.1.2.10), encoded by tfo:BFO_3055 or tfo:BFO_1113 or tfo:BFO_2867 or tfo:BFO_2929.
- Hydroxypyruvate <-> Tartronate semialdehyde in the cytosol. Hydroxypyruvate Aldose-Ketose-Isomerase (EC 5.3.1.22), encoded by gtn:GTNG_1379 or tfo:BFO_2628.
- 2-Phosphoglycolate + H2O -> Glycolate + Phosphate in the cytosol. Phosphoglycolate Phosphatase, Glyoxysomal (EC 3.1.3.18), encoded by tfo:BFO_0414.
- NAD + Glycolate <-> Glyoxalate + NADH + H+ in the cytosol. Glycolate dehydrogenase (NAD) (EC 1.1.1.26, 1.1.1.29, 1.1.99.14), encoded by tfo:BFO_0938.
- 4-Hydroxy-2-oxoglutarate <-> Pyruvate + Glyoxalate in the cytosol. 2-Keto-4-Hydroxyglutaric Aldolase (EC 4.1.3.16, 4.1.3.42), encoded by tfo:BFO_2294.
- O2 + Glycolate -> H2O2 + Glyoxalate in the cytosol. (S)-2-Hydroxy-Acid Oxidase (EC 1.1.3.15), encoded by dmi:Desmer_0788 or buo:BRPE64_DCDS08340.
- NAD + Formate -> NADH + CO2 in the cytosol. Nad+ Oxidoreductase (EC 1.17.1.9, 1.2.1.2), encoded by tos:Theos_1375.
- Ethylmalonyl-CoA <-> (2R)-ethylmalonyl-CoA in the cytosol. (2S)-ethylmalonyl-CoA epimerase (EC 5.1.99.1), encoded by tfo:BFO_0966 or pri:PRIO_6769.

Genes: tfo:BFO_3055, tfo:BFO_1113, tfo:BFO_2867, tfo:BFO_2929, gtn:GTNG_1379, tfo:BFO_2628, tfo:BFO_0414, tfo:BFO_0938, dmi:Desmer_0788, buo:BRPE64_DCDS08340, tos:Theos_1375, tfo:BFO_2294, tfo:BFO_0966, pri:PRIO_6769